A KEGG organism pathway
Organism: Yersinia pestis El Dorado (Prokaryotes > Bacteria > Enterobacteria > Yersinia)
The steps and any description are KEGG's general ones. This genome's genes are matched to them by orthology.

[Genes]
* rnc (CH46_2386): ribonuclease III [K03685; EC 3.1.26.3]
* orn (CH46_550): oligoribonuclease [K13288; EC 3.1.-.-]
* CH46_3388: RIO1 family protein [K07178; EC 2.7.11.1]

The pathway described above: Ribosome biogenesis in eukaryotes - Yersinia pestis El Dorado
KEGG pathway ypl03008
Class: Genetic Information Processing > Translation
